Fatty Acid Degradation in Filifactor alocis ATCC 35896
Subsystem of KBase model GCF_000163895.2, a genome-scale metabolic model of Filifactor alocis ATCC 35896. It holds 5 reactions and 2 genes.
The model file names no subsystems; reactions are grouped by the subsystem or pathway that their identifiers have in BiGG, VMH, KEGG or MetaCyc, so a group may be only a fragment of its pathway.

1. (S)-3-Hydroxybutanoyl-CoA:NAD+ oxidoreductase (rxn01451_c0), EC 1.1.1.211, 1.1.1.35
   NAD + (S)-3-Hydroxybutyryl-CoA <-> NADH + H+ + Acetoacetyl-CoA  (cytosol)
   Genes: HMPREF0389_RS06040
   KEGG R01975

2. Acetyl-CoA:acetyl-CoA C-acetyltransferase (rxn00178_c0), EC 2.3.1.9
   2 Acetyl-CoA <-> CoA + Acetoacetyl-CoA  (cytosol)
   Genes: HMPREF0389_RS06035 or HMPREF0389_RS06035
   KEGG R00238

3. Fatty acid oxidation (double bond on odd num. carbon), peroxisomal (rxn09469_c0)
   7 NADH + 8 Acetyl-CoA + 6 H2O2 + 8 H+ -> 7 H2O + 7 NAD + 6 O2 + 7 CoA + Hexadecenoyl-CoA  (cytosol)

4. (S)-3-Hydroxybutanoyl-CoA hydro-lyase (rxn02167_c0), EC 4.2.1.-, 4.2.1.17, 4.2.1.55
   (S)-3-Hydroxybutyryl-CoA -> H2O + Crotonyl-CoA  (cytosol)
   KEGG R03026

5. Fatty acid oxidation (double bond on odd num. carbon), peroxisomal (rxn09467_c0)
   8 NADH + 9 Acetyl-CoA + 7 H2O2 + 9 H+ -> 8 H2O + 8 NAD + 7 O2 + 8 CoA + Octadecenoyl-CoA  (cytosol)

Genes: HMPREF0389_RS06040, HMPREF0389_RS06035